One subsystem of AGORA2 Mycobacterium abscessus 4S 0206, a genome-scale metabolic model of Mycobacterium abscessus 4S 0206, version 2.01: 10 reactions and 9 genes.
Reactions are grouped by the subsystem they have in other AGORA2 strains.

reaction | equation | compartment | EC | gene rule | PMID
glutamate-1-semialdehyde aminotransferase | L-Glutamate 1-semialdehyde <=> 5-Amino-4-oxopentanoate | cytoplasm | 5.4.3.8 | HJ80_RS04770 | -
Porphobilinogen Synthase | 2 5-Amino-4-oxopentanoate => 2 H2O + H+ + Porphobilinogen | cytoplasm | 4.2.1.24 | HJ80_RS04715 | -
Hydroxymethylbilane Synthase | H2O + 4 Porphobilinogen => Hydroxymethylbilane + 4 Ammonium | cytoplasm | 2.5.1.61, 4.3.1.8 | HJ80_RS04705 | -
Uroporphyrinogen-Iii Synthase | Hydroxymethylbilane => H2O + Uroporphyrinogen III | cytoplasm | 4.2.1.75 | HJ80_RS04710 | -
Uroporphyrinogen Decarboxylase (Uroporphyrinogen Iii) | 4 H+ + Uroporphyrinogen III => 4 CO2 + Coproporphyrinogen III | cytoplasm | 4.1.1.37 | HJ80_RS09910 | -
Coproporphyrinogen Oxidase (O2 Required) | Coproporphyrinogen III + 2 H+ + O2 => 2 CO2 + 2 H2O + Protoporphyrinogen IX | cytoplasm | 1.3.3.3 | HJ80_RS18595 | -
protoporphyrin hydrolase | 3 O2 + 2 Protoporphyrinogen IX => 6 H2O + 2 Protoporphyrin | cytoplasm | 1.3.3.4 | HJ80_RS09915 | -
Ferrochelatase, Cytosol | Fe2+ + Protoporphyrin => 2 H+ + Protoheme | cytoplasm | - | HJ80_RS11140 | -
Heme O synthase | Farnesyl diphosphate + H2O + Protoheme => Heme O + Diphosphate | cytoplasm | 2.5.1.- | HJ80_RS10955 | -
uroporphyrinogen decarboxylase (uroporphyrinogen I) | UroporphyrinogenI + 4 H+ => 4 CO2 + Coproporphyrinogen I | cytoplasm | 4.1.1.37 | HJ80_RS09910 | -

Subsystem: Heme synthesis